One subsystem of AGORA2 Citrobacter freundii GTC 09479, a genome-scale metabolic model of Citrobacter freundii GTC 09479, version 2.01: 3 reactions and 2 genes.

- 6,7-dihydrobiopterin + H+ + NADH -> NAD+ + 5,6,7,8-tetrahydrobiopterin in the cytosol. 6, 7-Dihydropteridine Reductase (EC 1.5.1.34), encoded by H262_RS02600. MetaNetX MNXR97436.
- GTP + H2O -> 7,8-dihydroneopterin 3-triphosphate(4-) + Formate + H+ in the cytosol. GTP Cyclohydrolase I (EC 3.5.4.16), encoded by 1288347.3.2099_1.peg. Rhea 17476; KEGG R00424; MetaNetX MNXR100453.
- 6,7-dihydrobiopterin + H+ + NADPH -> NADP+ + 5,6,7,8-tetrahydrobiopterin in the cytosol. NADPH:6, 7-Dihydropteridine Oxidoreductase Ec:1.5.1.34, encoded by H262_RS02600. MetaNetX MNXR105334.

Subsystem: Tetrahydrobiopterin metabolism